Cardiolipin Biosynthesis CL(a-13:0/i-19:0/i-14:0/i-14:0) (SMP0047665, PW048571)

Organism: Homo sapiens
Category: Disease

Summary
Cardiolipin (CL) is an important component of the inner mitochondrial membrane where it constitutes about 20% of the total lipid composition. It is essential for the optimal function of numerous enzymes that are involved in mitochondrial energy metabolism. (Wikipedia) Cardiolipin biosynthesis occurs mainly in the mitochondria, but there also exists an alternative synthesis route for CDP-diacylglycerol that takes place in the endoplasmic reticulum. This second route may supplement this pathway. All membrane-localized enzymes are coloured dark green in the image. First, dihydroxyacetone phosphate (or glycerone phosphate) from glycolysis is used by the cytosolic enzyme glycerol-3-phosphate dehydrogenase [NAD(+)] to synthesize sn-glycerol 3-phosphate. Second, the mitochondrial outer membrane enzyme glycerol-3-phosphate acyltransferase esterifies an acyl-group to the sn-1 position of sn-glycerol 3-phosphate to form 1-acyl-sn-glycerol 3-phosphate (lysophosphatidic acid or LPA). Third, the enzyme 1-acyl-sn-glycerol-3-phosphate acyltransferase converts LPA into phosphatidic acid (PA or 1,2-diacyl-sn-glycerol 3-phosphate) by esterifying an acyl-group to the sn-2 position of the glycerol backbone. PA is then transferred to the inner mitochondrial membrane to continue cardiolipin synthesis. Fourth, magnesium-dependent phosphatidate cytidylyltransferase catalyzes the conversion of PA into CDP-diacylglycerol. Fifth, CDP-diacylglycerol--glycerol-3-phosphate 3-phosphatidyltransferase synthesizes phosphatidylglycerophosphate (PGP). Sixth, phosphatidylglycerophosphatase and protein-tyrosine phosphatase dephosphorylates PGP to form phosphatidylglycerol (PG). Last, cardiolipin synthase catalyzes the synthesis of cardiolipin by transferring a phosphatidyl group from a second CDP-diacylglycerol to PG. It requires a divalent metal cation cofactor. Newly synthesized cardiolipins undergo remodeling, a process carried out by the enzyme tafazzin. A mutated tafazzin gene disrupts this post-synthetic remodeling and causes Barth syndrome (BTHS), an X-linked human disease (PMID: 16973164). BTHS patients seem to lack acyl specificity and consequently, many potential cardiolipin species can exist (PMID: 16226238).

Reactions and transport
1. NADH + Dihydroxyacetone phosphate + Hydrogen Ion => NAD + Glycerol 3-phosphate; catalysed by Glycerol-3-phosphate dehydrogenase [NAD(+)], cytoplasmic (GPD1)
2. Anteisotridecanoyl-CoA + Glycerol 3-phosphate => Coenzyme A + LPA(a-13:0/0:0); catalysed by Glycerol-3-phosphate acyltransferase 1, mitochondrial (GPAM)
3. LPA(a-13:0/0:0) + Isononadecanoyl-CoA => Coenzyme A + PA(a-13:0/i-19:0); catalysed by 1-acyl-sn-glycerol-3-phosphate acyltransferase epsilon (AGPAT5)
4. Cytidine triphosphate + PA(a-13:0/i-19:0) => CDP-DG(a-13:0/i-19:0) + Pyrophosphate; catalysed by Phosphatidate cytidylyltransferase 2 (CDS2); EC 2.7.7.41
5. CDP-DG(a-13:0/i-19:0) + Glycerol 3-phosphate => Cytidine monophosphate + PGP(a-13:0/i-19:0); catalysed by CDP-diacylglycerol--glycerol-3-phosphate 3-phosphatidyltransferase, mitochondrial (PGS1); EC 2.7.8.5
6. Water + PGP(a-13:0/i-19:0) => PG(a-13:0/i-19:0) + Phosphate; catalysed by Phosphatidylglycerophosphatase and protein-tyrosine phosphatase 1 (PTPMT1)
7. PG(a-13:0/i-19:0) + CDP-DG(i-14:0/i-14:0) => Cytidine monophosphate + CL(a-13:0/i-19:0/i-14:0/i-14:0); catalysed by Cardiolipin synthase (CRLS1)

Linked pathways
Glycolysis via Dihydroxyacetone phosphate

Proteins
Phosphatidate cytidylyltransferase 2 (CDS2, O95674); Cardiolipin synthase (CRLS1, Q9UJA2); CDP-diacylglycerol--glycerol-3-phosphate 3-phosphatidyltransferase, mitochondrial (PGS1, Q32NB8); Glycerol-3-phosphate acyltransferase 1, mitochondrial (GPAM, Q9HCL2); Glycerol-3-phosphate dehydrogenase [NAD(+)], cytoplasmic (GPD1, P21695); Phosphatidylglycerophosphatase and protein-tyrosine phosphatase 1 (PTPMT1, Q8WUK0); 1-acyl-sn-glycerol-3-phosphate acyltransferase epsilon (AGPAT5, Q9NUQ2)

Metabolites
Anteisotridecanoyl-CoA; CDP-DG(a-13:0/i-19:0); CDP-DG(i-14:0/i-14:0); CL(a-13:0/i-19:0/i-14:0/i-14:0); Coenzyme A; Cytidine monophosphate; Cytidine triphosphate; Dihydroxyacetone phosphate; Glycerol 3-phosphate; Hydrogen Ion; Isononadecanoyl-CoA; LPA(a-13:0/0:0); NAD; NADH; PA(a-13:0/i-19:0); PG(a-13:0/i-19:0); PGP(a-13:0/i-19:0); Phosphate; Pyrophosphate; Water

References
PMID 16678169, PMID 21173190, PMID 22409430, PMID 18238778, PMID 16460752, PMID 24549054, PMID 7772607, PMID 14702039, PMID 17974005